Tyrosine metabolism - Aliivibrio fischeri ES114
KEGG pathway vfi00350
Organism: Aliivibrio fischeri ES114 (Prokaryotes > Bacteria > other Gammaproteobacteria > Aliivibrio)
Projected from a reference pathway through KEGG orthologs, so not all of it need apply to this organism.
Class: Metabolism > Amino acid metabolism

Reactions
L-Tyrosine <=> 3-(4-Hydroxyphenyl)pyruvate. L-Tyrosine + 2-Oxoglutarate <=> 3-(4-Hydroxyphenyl)pyruvate + L-Glutamate (R00734, EC 2.6.1.1, 2.6.1.57, 2.6.1.9). Catalysed by aspartate aminotransferase: VF_A0283; histidinol-phosphate aminotransferase: hisC (VF_1014); aromatic-amino-acid transaminase: aspC (VF_1488).
5-Carboxymethyl-2-hydroxymuconate <=> 5-Carboxy-2-oxohept-3-enedioate (R04379, EC 5.3.3.10). Catalysed by 5-carboxymethyl-2-hydroxymuconate isomerase: hpcD (VF_0207).
3,4-Dihydroxyphenylethyleneglycol <=> 3,4-Dihydroxymandelaldehyde. 3,4-Dihydroxyphenylethyleneglycol + NAD+ <=> 3,4-Dihydroxymandelaldehyde + NADH + H+ (R04880, EC 1.1.1.1). Catalysed by S-(hydroxymethyl)glutathione dehydrogenase / alcohol dehydrogenase: frmA (VF_0645), VF_0648; acetaldehyde dehydrogenase / alcohol dehydrogenase: adhE (VF_0918); alcohol dehydrogenase: yiaY (VF_1188).

Compounds on the reference map, across all species
Pyruvate; Succinate; L-Tyrosine; Fumarate; Phenol; Acetoacetate; Succinate semialdehyde; 3,4-Dihydroxy-L-phenylalanine; Tyramine; Hydroquinone; Homogentisate; L-Noradrenaline; 2,5-Dihydroxybenzoate; 4-Hydroxyphenylacetate; L-Adrenaline; 4-Coumarate; Dopaquinone; 4-Maleylacetoacetate; 3,5-Diiodo-L-tyrosine; 4-Fumarylacetoacetate; 3,4-Dihydroxyphenylacetate; 3-(4-Hydroxyphenyl)pyruvate; Maleic acid; L-Dopachrome; Thyroxine; Rosmarinate; Maleylpyruvate; N-Methyltyramine; Triiodothyronine; 3-Fumarylpyruvate; 3-Iodo-L-tyrosine; 2-Oxohept-3-enedioate; 4-Chlorophenylacetate; Dopamine; 4-Hydroxyphenylacetaldehyde; (R)-3-(4-Hydroxyphenyl)lactate; 3,4-Dihydroxyphenylacetaldehyde; 3-(3,4-Dihydroxyphenyl)pyruvate; 5-Carboxy-2-oxohept-3-enedioate; 5,6-Dihydroxyindole-2-carboxylate; 5-Carboxymethyl-2-hydroxymuconate; 3-Amino-3-(4-hydroxyphenyl)propanoate; 2-Hydroxy-5-carboxymethylmuconate semialdehyde; 4-(L-Alanin-3-yl)-2-hydroxy-cis,cis-muconate 6-semialdehyde; 5-(L-Alanin-3-yl)-2-hydroxy-cis,cis-muconate 6-semialdehyde; 4-Hydroxyphenylacetyl-CoA; 2-Hydroxy-3-(4-hydroxyphenyl)propenoate; 3,4-Dihydroxyphenylethyleneglycol; 3,4-Dihydroxymandelaldehyde; 5,6-Dihydroxyindole; Indole-5,6-quinone; 3,4-Dihydroxymandelate; 3-Methoxy-4-hydroxyphenylacetaldehyde; Homovanillate; 3-Methoxy-4-hydroxyphenylglycolaldehyde; 3-Methoxy-4-hydroxymandelate; Gentisate aldehyde; 3-Methoxytyramine; L-Metanephrine; L-Normetanephrine; 3-Hydroxyphenylacetate; 3-Methoxy-4-hydroxyphenylethyleneglycol; 4-Hydroxyphenylacetylglutamic acid; p-Hydroxyphenylacetylglycine; 2-Hydroxyhepta-2,4-dienedioate; 2-Carboxy-2,3-dihydro-5,6-dihydroxyindole; 4-Hydroxyphenylethanol; Salidroside; Stizolobate; Stizolobinate; Hordenine; 2,4-Dihydroxyhept-2-enedioate; 3,4-Dihydroxyphenylpropanoate; Cysteinyldopa; Phaeomelanin; Eumelanin; 5,6-Indolequinone-2-carboxylic acid; (R)-3-(3,4-Dihydroxyphenyl)lactate

Related pathways
Citrate cycle (TCA cycle); Phenylalanine metabolism; Phenylalanine, tyrosine and tryptophan biosynthesis; Pyruvate metabolism; Butanoate metabolism
